De Novo Triacylglycerol Biosynthesis TG(a-25:0/18:0/a-13:0) (SMP0103473, PW104513)

Organism: Mus musculus
Category: Metabolic

Description:
A triglyceride (TG, triacylglycerol, TAG, or triacylglyceride) is an ester derived from glycerol and three fatty acids. Triglycerides are the main constituents of body fat in humans and other animals, as well as vegetable fat. They are also present in the blood to enable the bidirectional transference of adipose fat and blood glucose from the liver, and are a major component of human skin oils (Wikipedia). De novo biosynthesis of triglycerides is also known as the phosphatidic acid pathway, and it is mainly associated with the liver and adipose tissue. All membrane-localized enzymes are coloured dark green in the image. First, dihydroxyacetone phosphate (or glycerone phosphate) from glycolysis is used by the cytosolic enzyme glycerol-3-phosphate dehydrogenase [NAD(+)] to synthesize sn-glycerol 3-phosphate. Second, the mitochondrial outer membrane enzyme glycerol-3-phosphate acyltransferase esterifies an acyl-group to the sn-1 position of sn-glycerol 3-phosphate to form 1-acyl-sn-glycerol 3-phosphate (lysophosphatidic acid or LPA). The next three steps are localized to the endoplasmic reticulum membrane. The enzyme 1-acyl-sn-glycerol-3-phosphate acyltransferase converts LPA into phosphatidic acid (1,2-diacyl-sn-glycerol 3-phosphate) by esterifying an acyl-group to the sn-2 position of the glycerol backbone. Next, magnesium-dependent phosphatidate phosphatase catalyzes the conversion of phosphatidic acid into diacylglycerol. Last, the enzyme diacylglycerol O-acyltransferase synthesizes triacylglycerol from diacylglycerol and a fatty acyl-CoA.

Proteins:
Diacylglycerol O-acyltransferase 1 (Dgat1, Q9Z2A7); Glycerol-3-phosphate acyltransferase 1, mitochondrial (Gpam, Q61586); Phosphatidate phosphatase LPIN1 (Lpin1, Q91ZP3); 1-acyl-sn-glycerol-3-phosphate acyltransferase beta (Agpat2, Q8K3K7); Glycerol-3-phosphate dehydrogenase [NAD(+)], cytoplasmic (Gpd1, P13707)

Metabolites:
Anteisopentacosanoyl-CoA; Anteisotridecanoyl-CoA; Coenzyme A; DG(a-25:0/18:0/0:0); Dihydroxyacetone phosphate; Glycerol 3-phosphate; Hydrogen Ion; LPA(a-25:0/0:0); NAD; NADH; PA(a-25:0/18:0); Phosphate; Stearoyl-CoA; TG(a-25:0/18:0/a-13:0); Water

Reactions:
1. NADH + Dihydroxyacetone phosphate + Hydrogen Ion => NAD + Glycerol 3-phosphate; catalyst: Glycerol-3-phosphate dehydrogenase [NAD(+)], cytoplasmic (Gpd1)
2. Anteisopentacosanoyl-CoA + Glycerol 3-phosphate => Coenzyme A + LPA(a-25:0/0:0); catalyst: Glycerol-3-phosphate acyltransferase 1, mitochondrial (Gpam)
3. Transport: LPA(a-25:0/0:0) [Mitochondrial Outer Membrane] => LPA(a-25:0/0:0) [Endoplasmic Reticulum Membrane]
4. LPA(a-25:0/0:0) + Stearoyl-CoA => Coenzyme A + PA(a-25:0/18:0); catalyst: 1-acyl-sn-glycerol-3-phosphate acyltransferase beta (Agpat2)
5. Water + PA(a-25:0/18:0) => DG(a-25:0/18:0/0:0) + Phosphate; catalyst: Phosphatidate phosphatase LPIN1 (Lpin1)
6. DG(a-25:0/18:0/0:0) + Anteisotridecanoyl-CoA => Coenzyme A + TG(a-25:0/18:0/a-13:0); catalyst: Diacylglycerol O-acyltransferase 1 (Dgat1)

Linked pathways:
Glycolysis via Dihydroxyacetone phosphate